Cell wall biosynthesis in Lachnospira multipara MC2003
Subsystem of AGORA2 Lachnospira multipara MC2003, a genome-scale metabolic model of Lachnospira multipara MC2003, version 2.01. It holds 45 reactions and 18 genes.
Reactions are grouped by the subsystem they have in other AGORA2 strains.

1. CDP-glycerol polyglycerophosphate glycerophosphotransferase
   N-Acetyl-beta-D-mannosaminyl-1,4-N-acetyl-D- glucosaminyldiphosphoundecaprenol + 45 CDPglycerol ⇌ 45 CMP + 45 H+ + Prenol-45n teichoic acid  (cytoplasm)

2. D-alanine-polyphosphoribitol ligase
   45 D-alanine + 45 ATP + Prenol-45n teichoic acid → 45 AMP + 45 H2O + 45 Diphosphate + Prenol-45n teichoic acid-alanine substituted  (cytoplasm)

3. Teichoic acid D-alanine substituted export
   Peptidoglycan polymer (n-1 subunits) + Prenol-45n teichoic acid-alanine substituted ⇌ glycerol teichoic acid (n=45), linked, D-ala substituted + Undecaprenyl phosphate  (cytoplasm)
   Genes: unknown gene and (T520_RS0101935 or T520_RS0111440)

4. UDP-N-acetylglucosamine:undecaprenylphosphate N-acetylglucosamine -1-phosphate transferase, EC 2.7.8.33
   UDP-N-acetyl-alpha-D-glucosamine(2-) + Undecaprenyl phosphate → UMP + Undecaprenyl diphospho N-acetyl-glucosamine  (cytoplasm)

5. Minor teichoic acid synthesis (n=30)
   H2O + 30 UDP-N-acetyl-D-galactosamine(2-) + 30 UDPglucose ⇌ minor teichoic acid (acetylgalactosamine glucose phosphate, n=30) + 30 UDP + 30 UMP  (cytoplasm)

6. phospho-N-acetylmuramoyl-pentapeptide-transferase (gamma-glutamate), EC 2.7.8.13
   UDP-N-acetylmuramoyl-L-alanyl-gamma-D-glutamyl-L-lysyl-D-alanyl-D-alanine + Undecaprenyl phosphate → Undecaprenyl-diphospho-N-acetylmuramoyl-L-alanyl-gamma-D-glutamyl-L-lysyl-D-alanyl-D-alanine + UMP  (cytoplasm)
   Genes: T520_RS0106035

7. UDP-N-acetylglucosamine-N-acetylmuramyl-(pentapeptide)pyrophosphoryl-undecaprenol N-acetylglucosamine transferase, EC 2.4.1.227
   Undecaprenyl-diphospho-N-acetylmuramoyl-L-alanyl-gamma-D-glutamyl-L-lysyl-D-alanyl-D-alanine + UDP-N-acetyl-alpha-D-glucosamine(2-) → H+ + Undecaprenyl-diphospho-N-acetylmuramoyl-(N-acetylglucosamine)-L-alanyl-gamma-D-glutamyl-L-lysyl-D-alanyl-D-alanine + UDP  (cytoplasm)
   Genes: T520_RS0102190

8. glutamine synthetase (uaaGgla), EC 6.3.1.2
   ATP + Ammonium + Undecaprenyl-diphospho-N-acetylmuramoyl-(N-acetylglucosamine)-L-alanyl-gamma-D-glutamyl-L-lysyl-D-alanyl-D-alanine → ADP + H+ + phosphate + Undecaprenyl-diphospho-N-acetylmuramoyl-(N-acetylglucosamine)-L-alanyl-D-isoglutaminyl-L-lysyl-D-alanyl-D-alanine  (cytoplasm)
   Genes: T520_RS0108485

9. phospho-N-acetylmuramoyl-pentapeptide-transferase (meso-2,6-diaminopimelate), EC 2.7.8.13
   Undecaprenyl phosphate + UDP-N-acetylmuramoyl-L-alanyl-D-glutamyl-meso-2,6-diaminopimeloyl-D-alanyl-D-alanine → Undecaprenyl-diphospho-N-acetylmuramoyl-L-alanyl-D-glutamyl-meso-2,6-diaminopimeloyl-D-alanyl-D-alanine + UMP  (cytoplasm)
   Genes: T520_RS0106035

10. UDP-N-acetylglucosamine-N-acetylmuramyl-(pentapeptide)pyrophosphoryl-undecaprenol N-acetylglucosamine transferase, EC 2.4.1.227
   UDP-N-acetyl-alpha-D-glucosamine(2-) + Undecaprenyl-diphospho-N-acetylmuramoyl-L-alanyl-D-glutamyl-meso-2,6-diaminopimeloyl-D-alanyl-D-alanine → H+ + Undecaprenyl-diphospho-N-acetylmuramoyl-(N-acetylglucosamine)-L-ala-D-glu-meso-2,6-diaminopimeloyl-D-ala-D-ala + UDP  (cytoplasm)
   Genes: T520_RS0102190

11. glutamine synthetase (uaagmda), EC 6.3.1.2
   ATP + Ammonium + Undecaprenyl-diphospho-N-acetylmuramoyl-(N-acetylglucosamine)-L-ala-D-glu-meso-2,6-diaminopimeloyl-D-ala-D-ala → ADP + H+ + phosphate + Undecaprenyl-diphospho-N-acetylmuramoyl-(N-acetylglucosamine)-L-alanyl-D-glutaminyl-meso-2,6-diaminopimeloyl-D-alanyl-D-alanine  (cytoplasm)
   Genes: T520_RS0108485

12. Peptidoglycan subunit synthesis
   Peptidoglycan polymer (n-1 subunits) + H+ + Undecaprenyl-diphospho-N-acetylmuramoyl-(N-acetylglucosamine)-L-ala-D-glu-meso-2,6-diaminopimeloyl-D-ala-D-ala → Peptidoglycan polymer (n subunits) + CO2 + Undecaprenyl diphosphate  (cytoplasm)
   Genes: T520_RS12180 or T520_RS12860

13. undecaprenyl-diphosphatase, EC 3.6.1.27
   H2O + Undecaprenyl diphosphate → H+ + phosphate + Undecaprenyl phosphate  (cytoplasm)

14. Teichoic acid glucose substituted export
   Peptidoglycan polymer (n-1 subunits) + Prenol-45n teichoic acid-glucose substituted ⇌ glycerol teichoic acid (n=45), linked, glucose substituted + Undecaprenyl phosphate  (cytoplasm)
   Genes: unknown gene and (T520_RS0111440 or T520_RS0101935)

15. Teichoic acid unsubstituted export
   Peptidoglycan polymer (n-1 subunits) + Prenol-45n teichoic acid ⇌ glycerol teichoic acid (n=45), linked, unsubstituted + Undecaprenyl phosphate  (cytoplasm)
   Genes: (T520_RS0101935 or T520_RS0111440) and unknown gene

16. Polyglycerol-phosphate alpha-glucosyltransferase
   Prenol-45n teichoic acid + 45 UDPglucose ⇌ 45 H+ + Prenol-45n teichoic acid-glucose substituted + 45 UDP  (cytoplasm)

17. glucosamine-1-phosphate N-acetyltransferase, EC 2.3.1.157
   Acetyl-CoA + D-Glucosamine 1-phosphate → N-Acetyl-D-glucosamine 1-phosphate + CoA + H+  (cytoplasm)
   Genes: T520_RS0106755 and unknown gene

18. glutamine synthetase (uaaAgld), EC 6.3.1.2
   ATP + Ammonium + Undecaprenyl-diphospho-N-acetylmuramoyl-(N-acetylglucosamine)-L-alanyl-D-glutamyl-L-lysyl-D-alanyl-D-alanine → ADP + H+ + phosphate + Undecaprenyl-diphospho-N-acetylmuramoyl-(N-acetylglucosamine)-L-alanyl-D-glutaminyl-L-lysyl-D-alanyl-D-alanine  (cytoplasm)
   Genes: T520_RS0108485

19. Hexadecanoyl(palmitoyl)-glycerol-3-phosphate O-acyltransferase
   Glycerol 3-phosphate + fa6coa,Iso-C16:0 CoA Isohexadecanoyl-CoA ⇌ 1-hexadecanoyl-sn-glycerol 3-phosphate + CoA  (cytoplasm)
   Genes: T520_RS0103710 and T520_RS0103840

20. isoheptadecanoyl-UDP-glucosyltransferase (monoglucosyl)
   1,2-Diisoheptadecanoyl-sn-glycerol + UDPglucose ⇌ H+ + Monoglucosyl-1,2 diisoheptadecanoylglycerol + UDP  (cytoplasm)

21. isoheptadecanoyl-UDP-glucosyltransferase (diglucosyl)
   Monoglucosyl-1,2 diisoheptadecanoylglycerol + UDPglucose ⇌ Diglucosyl-1,2 diisoheptadecanoylglycerol + H+ + UDP  (cytoplasm)

22. isoheptadecanoyl-lipoteichoic acid synthesis (n=24), linked, unsubstituted, EC 2.7.8.12
   24 CDPglycerol + Diglucosyl-1,2 diisoheptadecanoylglycerol ⇌ 24 CMP + 24 H+ + Isoheptadecanoyllipoteichoic acid (n=24), linked, unsubstituted  (cytoplasm)

23. Isoheptadecanoyl-lipoteichoic acid synthesis n=24 linked glucose substituted
   Isoheptadecanoyllipoteichoic acid (n=24), linked, unsubstituted + 24 UDPglucose ⇌ 24 H+ + Isoheptadecanoyllipoteichoic acid (n=24), linked, glucose substituted + 24 UDP  (cytoplasm)

24. Isoheptadecanoyl-lipoteichoic acid synthesis n=24 unlinked D-alanine substituted
   24 D-alanine + 24 ATP + Isoheptadecanoyllipoteichoic acid (n=24), linked, unsubstituted → 24 AMP + 24 H2O + Isoheptadecanoyllipoteichoic acid (n=24), linked, D-alanine substituted + 24 Diphosphate  (cytoplasm)

25. isoheptadecanoyl-lipoteichoic acid synthesis (n=24), linked, N-acetylglucosamine substituted, EC 2.7.8.-
   Isoheptadecanoyllipoteichoic acid (n=24), linked, unsubstituted + 24 UDP-N-acetyl-alpha-D-glucosamine(2-) ⇌ 24 H+ + Isoheptadecanoyllipoteichoic acid (n=24), linked, N-acetyl-D-glucosamine + 24 UDP  (cytoplasm)

26. phosphoglucosamine mutase, EC 5.4.2.10
   D-Glucosamine 1-phosphate ⇌ D-Glucosamine 6-phosphate  (cytoplasm)
   Genes: T520_RS0100545 or T520_RS0108120

27. Stearoyl-glycerol-3-phosphate O-acyltransferase
   Glycerol 3-phosphate + Stearoyl-CoA (n-C18:0CoA) → 1-octadecanoyl-sn-glycerol 3-phosphate + CoA  (cytoplasm)
   Genes: T520_RS0103840 and T520_RS0103710

28. Stearoyl-UDP-glucosyltransferase monoglucosyl
   1,2-Diacyl-sn-glycerol (dioctadecanoyl, n-C18:0) + UDPglucose → H+ + Monoglucosyl-1,2 distearoylglycerol + UDP  (cytoplasm)

29. Stearoyl-UDP-glucosyltransferase diglucosyl
   Monoglucosyl-1,2 distearoylglycerol + UDPglucose → Diglucosyl-1,2 distearoylglycerol + H+ + UDP  (cytoplasm)

30. stearoyl-lipoteichoic acid synthesis (n=24), linked, unsubstituted, EC 2.7.8.12
   24 CDPglycerol + Diglucosyl-1,2 distearoylglycerol ⇌ 24 CMP + 24 H+ + Stearoyllipoteichoic acid (n=24), linked, unsubstituted  (cytoplasm)

31. Stearoyl-lipoteichoic acsd synthesis n=24 linked glucose substituted
   Stearoyllipoteichoic acid (n=24), linked, unsubstituted + 24 UDPglucose ⇌ 24 H+ + Stearoyllipoteichoic acid (n=24), linked, glucose substituted + 24 UDP  (cytoplasm)

32. Stearoyl-lipoteichoic acid synthesis n=24 unlinked D-alanine substituted
   24 D-alanine + 24 ATP + Stearoyllipoteichoic acid (n=24), linked, unsubstituted → 24 AMP + 24 H2O + 24 Diphosphate + Stearoyllipoteichoic acid (n=24), linked, D-alanine substituted  (cytoplasm)

33. stearoyl-lipoteichoic acid synthesis (n=24), linked, N-acetylglucosamine substituted, EC 2.7.8.-
   Stearoyllipoteichoic acid (n=24), linked, unsubstituted + 24 UDP-N-acetyl-alpha-D-glucosamine(2-) ⇌ 24 H+ + Stearoyllipoteichoic acid (n=24), linked, N-acetyl-D-glucosamine + 24 UDP  (cytoplasm)

34. Tetradecanoyl-CoA(myristoyl)-glycerol-3-phosphate O-acyltransferase
   Glycerol 3-phosphate + Tetradecanoyl-CoA (n-C14:0CoA) ⇌ 1-tetradecanoyl-sn-glycerol 3-phosphate + CoA  (cytoplasm)
   Genes: T520_RS0103710 and T520_RS0103840

35. DTDP-4-Dehydrorhamnose 3, 5-Epimerase, EC 5.1.3.13
   dTDP-4-dehydro-6-deoxy-alpha-D-glucose(2-) → dTDP-4-dehydro-6-deoxy-L-mannose(2-)  (cytoplasm)
   Genes: T520_RS0102020

36. anteisoheptadecanoyl-lipoteichoic acid synthesis (n=24), linked, unsubstituted, EC 2.7.8.12
   24 CDPglycerol + Diglucosyl-1,2 dianteisoheptadecanoylglycerol ⇌ Anteisoheptadecanoyllipoteichoic acid (n=24), linked, unsubstituted + 24 CMP + 24 H+  (cytoplasm)

37. Anteisoheptadecanoyl-lipoteichoic acid synthesis n=24 linked glucose substituted
   Anteisoheptadecanoyllipoteichoic acid (n=24), linked, unsubstituted + 24 UDPglucose ⇌ Anteisoheptadecanoyllipoteichoic acid (n=24), linked, glucose substituted + 24 H+ + 24 UDP  (cytoplasm)

38. Anteisoheptadecanoyl-lipoteichoic acid synthesis n=24 unlinked D-alanine substituted
   Anteisoheptadecanoyllipoteichoic acid (n=24), linked, unsubstituted + 24 D-alanine + 24 ATP → Anteisoheptadecanoyllipoteichoic acid (n=24), linked, D-alanine substituted + 24 AMP + 24 H2O + 24 Diphosphate  (cytoplasm)

39. anteisoheptadecanoyl-lipoteichoic acid synthesis (n=24), linked, N-acetylglucosamine substituted, EC 2.7.8.-
   Anteisoheptadecanoyllipoteichoic acid (n=24), linked, unsubstituted + 24 UDP-N-acetyl-alpha-D-glucosamine(2-) ⇌ Anteisoheptadecanoyllipoteichoic acid (n=24), linked, N-acetyl-D-glucosamine + 24 H+ + 24 UDP  (cytoplasm)

40. UDP-N-acetylenolpyruvoylglucosamine reductase, EC 1.1.1.158
   H+ + NADPH + UDP-N-acetyl-3-O-(1-carboxyvinyl)-D-glucosamine → NADP+ + UDP-N-acetylmuramate  (cytoplasm)
   Genes: T520_RS0106345

41. UDP-N-acetylmuramoyl-L-alanine synthetase, EC 6.3.2.8
   L-alanine + ATP + UDP-N-acetylmuramate → ADP + H+ + phosphate + UDP-N-acetylmuramoyl-L-alanine  (cytoplasm)
   Genes: T520_RS0100225

42. UDP-N-acetylmuramoyl-L-alanyl-D-glutamate synthetase, EC 6.3.2.9
   ATP + D-Glutamate + UDP-N-acetylmuramoyl-L-alanine → ADP + H+ + phosphate + UDP-N-acetylmuramoyl-L-alanyl-D-glutamate  (cytoplasm)
   Genes: T520_RS0105240

43. UDP-N-acetylmuramoyl-L-alanyl-D-glutamyl-meso-2,6-diaminopimelate synthetase, EC 6.3.2.13
   meso-2,6-Diaminoheptanedioate + ATP + UDP-N-acetylmuramoyl-L-alanyl-D-glutamate → ADP + H+ + phosphate + UDP-N-acetylmuramoyl-L-alanyl-D-gamma-glutamyl-meso-2,6-diaminopimelate  (cytoplasm)
   Genes: T520_RS0105160

44. UDP-N-acetylmuramoyl-L-alanyl-D-glutamyl-meso-2,6-diaminopimeloyl-D-alanyl-D-alanine synthetase, EC 6.3.2.15
   D-Alanyl-D-alanine + ATP + UDP-N-acetylmuramoyl-L-alanyl-D-gamma-glutamyl-meso-2,6-diaminopimelate → ADP + H+ + phosphate + UDP-N-acetylmuramoyl-L-alanyl-D-glutamyl-meso-2,6-diaminopimeloyl-D-alanyl-D-alanine  (cytoplasm)

45. Undecaprenyl diphosphate synthase, EC 2.5.1.31
   Farnesyl diphosphate + 8 Isopentenyl diphosphate → 8 Diphosphate + Undecaprenyl diphosphate  (cytoplasm)
   Genes: T520_RS0105790